One subsystem of YL2 (AGStecher/OMM12-Resource), a genome-scale metabolic model of Bifidobacterium animalis: 24 reactions and 6 genes.

1. acetyl-CoA:oxaloacetate C-acetyltransferase (thioester-hydrolysing), EC 2.3.3.3, 2.3.3.16, 2.3.3.1, 4.1.3.7
   H2O + Acetyl-CoA + Oxaloacetate => H+ + CoA + Citrate  (cytosol)
   Genes: QQQ90412_1
   KEGG R00351; MetaNetX MNXR96920

2. citrate hydroxymutase, EC 4.2.1.3, 4.2.1.4
   Citrate <=> Isocitrate  (cytosol)
   KEGG R01324; MetaNetX MNXR95384

3. Isocitrate:NADP+ oxidoreductase (decarboxylating), EC 1.1.1.42
   NADP + Isocitrate => CO2 + 2-Oxoglutarate + NADPH  (cytosol)
   Genes: QQQ90221_1
   KEGG R00267; MetaNetX MNXR100781

4. Isocitrate:NADP+ oxidoreductase (decarboxylating), EC 1.1.1.42
   NADP + Isocitrate <=> H+ + NADPH + Oxalosuccinate  (cytosol)
   Genes: QQQ90221_1
   KEGG R01899; MetaNetX MNXR105340

5. oxalosuccinate carboxy-lyase (2-oxoglutarate-forming), EC 1.1.1.42
   H+ + Oxalosuccinate => CO2 + 2-Oxoglutarate  (cytosol)
   Genes: QQQ90221_1
   KEGG R00268; MetaNetX MNXR105305

6. Isocitrate:NADP+ oxidoreductase, EC 1.1.1.42
   NADP + D-threo-Isocitric acid <=> H+ + NADPH + Oxalosuccinate  (cytosol)
   Genes: QQQ90221_1

7. Isocitrate:NADP+ oxidoreductase, EC 1.1.1.42
   NADP + D-erythro-Isocitric acid <=> H+ + NADPH + Oxalosuccinate  (cytosol)
   Genes: QQQ90221_1

8. isocitrate hydro-lyase (cis-aconitate-forming), EC 4.2.1.3, 4.2.1.4
   Isocitrate <=> H2O + cis-Aconitate  (cytosol)
   KEGG R01900; MetaNetX MNXR95387

9. citrate hydro-lyase (cis-aconitate-forming), EC 4.2.1.3, 4.2.1.4
   Citrate <=> H2O + cis-Aconitate  (cytosol)
   KEGG R01325; MetaNetX MNXR95386

10. isocitrate hydro-lyase (cis-aconitate-forming), EC 4.2.1.3, 4.2.1.4
   D-threo-Isocitric acid <=> H2O + cis-Aconitate  (cytosol)

11. isocitrate hydro-lyase (cis-aconitate-forming), EC 4.2.1.3, 4.2.1.4
   D-erythro-Isocitric acid <=> H2O + cis-Aconitate  (cytosol)

12. citrate hydroxymutase, EC 4.2.1.3, 4.2.1.4
   Citrate <=> D-threo-Isocitric acid  (cytosol)

13. Isocitrate:NADP+ oxidoreductase (decarboxylating), EC 1.1.1.42
   NADP + D-threo-Isocitric acid => CO2 + 2-Oxoglutarate + NADPH  (cytosol)
   Genes: QQQ90221_1

14. citrate hydroxymutase, EC 4.2.1.3, 4.2.1.4
   Citrate <=> D-erythro-Isocitric acid  (cytosol)

15. Isocitrate:NADP+ oxidoreductase (decarboxylating), EC 1.1.1.42
   NADP + D-erythro-Isocitric acid => CO2 + 2-Oxoglutarate + NADPH  (cytosol)
   Genes: QQQ90221_1

16. (S)-malate hydro-lyase (fumarate-forming), EC 4.2.1.2
   L-Malate <=> H2O + Fumarate  (cytosol)
   Genes: QQQ90012_1
   KEGG R01082; MetaNetX MNXR99705

17. fumarate reductase, EC 1.3.5.1
   Fumarate + Menaquinol 8 => Succinate + Menaquinone 8  (cytosol)
   Genes: QQQ89984_1

18. Succinate:CoA ligase (ADP-forming), EC 6.2.1.5
   ATP + CoA + Succinate <=> ADP + Phosphate + Succinyl-CoA  (cytosol)
   Genes: QQQ90179_1 and QQQ90180_1
   KEGG R00405; MetaNetX MNXR104635

19. fumarate reductase complex (i.e. FRD, involved in anaerobic respiration, repressed in aerobic respiration), EC 1.3.5.1
   Succinate + Ubiquinone-8 => Fumarate + Ubiquinol-8  (cytosol)
   Genes: QQQ89984_1

20. fumarate reductase, EC 1.3.5.1
   Fumarate + 2-Demethylmenaquinol 8 => Succinate + 2-Demethylmenaquinone 8  (cytosol)
   Genes: QQQ89984_1

21. Succinic dehydrogenase, EC 1.3.5.1
   Succinate + Ubiquinone-6 => Fumarate + Ubiquinol-6  (cytosol)
   Genes: QQQ89984_1

22. succinate dehydrogenase (menaquinol 7:0 proton), EC 1.3.5.1
   Fumarate [cytosol] + mql7 [extracellular space] <=> Succinate [cytosol] + Menaquinone 7 [extracellular space]
   Genes: QQQ89984_1

23. succinate dehydrogenase (methylmenaquinol 7: 0proton), EC 1.3.5.1
   Fumarate [cytosol] + methymenaquinol 7 [extracellular space] => Succinate [cytosol] + methylmenaquinone 7 [extracellular space]
   Genes: QQQ89984_1

24. Itaconate:CoA ligase (ADP-forming), EC 6.2.1.5
   H+ + ATP + CoA + Itaconate <=> ADP + Phosphate + Itaconyl-CoA  (cytosol)
   Genes: QQQ90179_1 and QQQ90180_1
   KEGG R02404; MetaNetX MNXR100884

Genes: QQQ90221_1, QQQ90412_1, QQQ90179_1, QQQ90180_1, QQQ90012_1, QQQ89984_1

Subsystem: TCA cycle V (2-oxoglutarate synthase)